Reactions with no subsystem in an organism or community that the file does not name
Subsystem of ModelinRefCondition_dudp (SystemsBioinformatics/cbmpy), a genome-scale metabolic model of an organism or community that the file does not name. It holds 47 reactions.

1. BiomassLipid
   0.13211 Digalactosyl-diacylglycerol(n-C16) + 0.009757 Digalactosyl-diacylglycerol(n-C16_1) + 0.00226 Digalactosyl-diacylglycerol(n-C18_0) + 0.002953 Digalactosyl-diacylglycerol(n-C18_1) + 0.002953 Digalactosyl-diacylglycerol(n-C18_1) + 0.033727 Digalactosyl-diacylglycerol(n-C18_2) + 0.073361 Digalactosyl-diacylglycerol(n-C18_3) + 0.000963 Digalactosyl-diacylglycerol(n-C18_3) + 0.00398 Digalactosyl-diacylglycerol(n-C18_4) + 0.192938 1,2-Diacyl-3-beta-D-galactosyl-sn-glycerol (n-C16) + 0.01123 1,2-Diacyl-3-beta-D-galactosyl-sn-glycerol (n-C16_1) + 0.000497 1,2-Diacyl-3-beta-D-galactosyl-sn-glycerol (n-C18_0) + 0.004602 1,2-Diacyl-3-beta-D-galactosyl-sn-glycerol (n-C18_1) + 0.004602 1,2-Diacyl-3-beta-D-galactosyl-sn-glycerol (n-C18_1) + 0.061434 1,2-Diacyl-3-beta-D-galactosyl-sn-glycerol (n-C18_2) + 0.091587 1,2-Diacyl-3-beta-D-galactosyl-sn-glycerol (n-C18_3) + 0.00046 1,2-Diacyl-3-beta-D-galactosyl-sn-glycerol (n-C18_3) + 0.002761 1,2-Diacyl-3-beta-D-galactosyl-sn-glycerol (n-C18_4) + 0.05087 Phosphatidylglycerol (dihexadecanoyl, n-C16_0) + 0.000867 Phosphatidylglycerol (dihexadec-9-enoyl, n-C16_1) + 0.001744 Phosphatidylglycerol (dioctadecanoyl, n-C18_0) + 0.003246 Phosphatidylglycerol (dioctadec-9-enoyl, n-C18_1) + 0.003246 Phosphatidylglycerol (dioctadec-enoyl, n-C18_1) + 0.032967 Phosphatidylglycerol (dioctadec-9-12-dienoyl, n-C18_2) + 6e-06 Phosphatidylglycerol (dioctadec-6-9-12-trienoyl, n-C18_3) + 0.008236 Phosphatidylglycerol (dioctadec-9-12-15-trienoyl, n-C18_3) + 6e-06 Phosphatidylglycerol (dioctadec-6-9-12-15-tetraenoyl, n-C18_4) + 0.151958 Sulfoquinovosyldiacylglycerol (n-C16_0) + 0.017555 Sulfoquinovosyldiacylglycerol (n-C16_1) + 0.003336 Sulfoquinovosyldiacylglycerol (n-C18_0) + 0.01952 Sulfoquinovosyldiacylglycerol (n-C18_1) + 0.01952 Sulfoquinovosyldiacylglycerol (n-C18_1) + 0.051887 Sulfoquinovosyldiacylglycerol (n-C18_2) + 0.001606 Sulfoquinovosyldiacylglycerol (n-C18_3) + 0.002224 Sulfoquinovosyldiacylglycerol (n-C18_3) + 6e-06 Sulfoquinovosyldiacylglycerol (n-C18_4) → Biomass Lipid  (cytosol)

2. BiomassMixo
   4.60008 Biomass Protein [cytosol] + 0.100827 Biomass DNA [cytosol] + 0.530238 Biomass RNA [cytosol] + 0.025228 Biomass Peptidoglycan [periplasm] + 0.025228 Biomass LPS [cytosol] + 0.157195 Biomass Lipid [cytosol] + 0.0684302 Biomass Soluble Pool [cytosol] + 0.232742 Biomass Ion [cytosol] + 0.0109472 Biomass Pigment [cytosol] + 16.8801 ATP [cytosol] + 12.28 H2O [cytosol] → 16.8801 ADP [cytosol] + 16.8801 H+ [cytosol] + 16.8725 Phosphate [cytosol]

3. BiomassHetero
   4.60008 Biomass Protein [cytosol] + 0.100827 Biomass DNA [cytosol] + 0.530238 Biomass RNA [cytosol] + 0.025228 Biomass Peptidoglycan [periplasm] + 0.025228 Biomass LPS [cytosol] + 0.157195 Biomass Lipid [cytosol] + 0.0684302 Biomass Soluble Pool [cytosol] + 0.232742 Biomass Ion [cytosol] + 0.0109472 Biomass Pigment [cytosol] + 17.7001 ATP [cytosol] + 13.1 H2O [cytosol] → 17.7001 ADP [cytosol] + 17.7001 H+ [cytosol] + 17.6925 Phosphate [cytosol]

4. BiomassAuto
   4.60008 Biomass Protein [cytosol] + 0.100827 Biomass DNA [cytosol] + 0.530238 Biomass RNA [cytosol] + 0.025228 Biomass Peptidoglycan [periplasm] + 0.025228 Biomass LPS [cytosol] + 0.157195 Biomass Lipid [cytosol] + 0.0684302 Biomass Soluble Pool [cytosol] + 0.232742 Biomass Ion [cytosol] + 0.0109472 Biomass Pigment [cytosol] + 0.21031 Biomass Glycogen [cytosol] + 31.8401 ATP [cytosol] + 27.24 H2O [cytosol] → 31.8401 ADP [cytosol] + 31.8401 H+ [cytosol] + 31.8325 Phosphate [cytosol]

5. BiomassGlycogen
   Glycogen → Biomass Glycogen  (cytosol)

6. DNA (cytosine-5-)-methyltransferase
   S-Adenosyl-L-methionine + DNA → H+ + S-Adenosyl-L-homocysteine + DNA 5-methylcytosine  (cytosol)

7. hydroxypyruvate reductase (NADH)
   H+ + NADH + Hydroxypyruvate → NAD+ + (R)-Glycerate  (cytosol)

8. aldehyde dehydrogenase (acetaldehyde, NAD)
   NAD+ + H2O + Acetaldehyde ⇌ 2 H+ + NADH + Acetate  (cytosol)

9. ornithine transacetylase reversible
   L-Glutamate + N2-Acetyl-L-ornithine ⇌ N-Acetyl-L-glutamate + Ornithine  (cytosol)

10. MNXR6118
   dTDPglucose ⇌ dTDPgalactose  (cytosol)

11. MNXR33817
   CTP + D-Glucose 1-phosphate + H+ → CDPglucose + Diphosphate  (cytosol)

12. acetohydroxy acid isomeroreductase
   H+ + NADPH + (S)-2-Acetolactate → NADP+ + (R)-2,3-Dihydroxy-3-methylbutanoate  (cytosol)

13. acetyl-CoA carboxylase, reversible reaction
   ATP + Acetyl-CoA + Bicarbonate ⇌ ADP + H+ + Malonyl-CoA + Phosphate  (cytosol)

14. BiomassSolubleP
   0.309673 Chlorophyll a + 0.0032588 5-Methyltetrahydrofolate + 0.000782257 Undecaprenyl diphosphate + 0.0985574 Spermidine + 0.0240303 Phylloquinone + 0.00143602 Succinyl-CoA + 0.00326318 5,10-Methylenetetrahydrofolate + 0.0032588 Reduced glutathione + 0.0032588 Heme O + 0.0032588 Heme A + 0.00326362 Protoheme + 0.00326318 FAD + 0.0032588 S-Adenosyl-L-methionine + 0.000652738 NADH + 0.0261098 NAD+ + 0.0048955 NADPH + 0.00163188 NADP+ + 0.00407715 Acetyl-CoA + 0.000456918 Malonyl-CoA + 0.00244775 CoA + 0.00326362 Riboflavin + 0.0032588 Adenosylcobalamin + 0.486189 Putrescine + 0.0032588 10-Formyltetrahydrofolate + 0.00326362 5,6,7,8-Tetrahydrofolate + 0.0032588 chorismate → Biomass Soluble Pool  (cytosol)

15. B-ketotiolase
   2 Acetyl-CoA → Acetoacetyl-CoA + CoA  (cytosol)

16. thiamine-phosphate kinase
   ATP + Thiamin monophosphate ⇌ ADP + Thiamine diphosphate  (cytosol)

17. MNXR7081
   5-Guanidino-2-oxopentanoate → 4-Guanidinobutanal + CO2  (cytosol)

18. 1-(5-phosphoribosyl)-5-[(5-phosphoribosylamino)methylideneamino)imidazole-4-carboxamide isomerase (irreversible)
   1-(5-Phosphoribosyl)-5-[(5-phosphoribosylamino)methylideneamino]imidazole-4-carboxamide → 5-[(5-phospho-1-deoxyribulos-1-ylamino)methylideneamino]-1-(5-phosphoribosyl)imidazole-4-carboxamide  (cytosol)

19. ferredoxin_thioredoxin reductase, EC 1.8.7.2
   2 H+ + 2 Reduced ferredoxin + Oxidized thioredoxin → 2 Oxidized ferredoxin + Reduced thioredoxin  (cytosol)

20. 23BDD
   R-Acetoin + NADPH + H+ ⇌ NADP+ + butane-2,3-diol  (cytosol)

21. ketol-acid reductoisomerase (2-Aceto-2-hydroxybutanoate)
   H+ + NADPH + (S)-2-Aceto-2-hydroxybutanoate → NADP+ + (R)-2,3-Dihydroxy-3-methylpentanoate  (cytosol)

22. MNXR15637
   5,10-Methenyltetrahydrofolate + N1-(5-Phospho-D-ribosyl)glycinamide + H2O → 2 H+ + 5,6,7,8-Tetrahydrofolate + N2-Formyl-N1-(5-phospho-D-ribosyl)glycinamide  (cytosol)

23. MNXR33992
   H2O + L-Glutamate + H+ + 2,3,4,5-Tetrahydrodipicolinate → LL-2,6-Diaminoheptanedioate + 2-Oxoglutarate  (cytosol)

24. ACONT1
   Citrate ⇌ H2O + cis-Aconitate  (cytosol)

25. ACONT2
   cis-Aconitate + H2O ⇌ Isocitrate  (cytosol)

26. shikimate dehydrogenase
   H+ + NADPH + 3-Dehydroshikimate → NADP+ + Shikimate  (cytosol)

27. Glycolate oxidase (nadh)
   NAD+ + Glycolate → H+ + NADH + Glyoxylate  (cytosol)

28. serine-glyoxilate aminotransferase(2)
   L-Alanine + Glyoxylate ⇌ Pyruvate + Glycine  (cytosol)

29. BiomassProtein
   0.0849442 L-Alanine + 0.050423 L-Arginine + 0.0405602 L-Asparagine + 0.050323 L-Aspartate + 0.00996374 L-Cysteine + 0.0556556 L-Glutamine + 0.0605881 L-Glutamate + 0.0738726 Glycine + 0.018619 L-Histidine + 0.0628011 L-Isoleucine + 0.114131 L-Leucine + 0.0418688 L-Lysine + 0.0196255 L-Methionine + 0.040158 L-Phenylalanine + 0.0513274 L-Proline + 0.0580707 L-Serine + 0.0549512 L-Threonine + 0.0154991 L-Tryptophan + 0.0291865 L-Tyrosine + 0.0674315 L-Valine + 4.32 ATP + 4.32 H2O → 4.32 ADP + 4.32 Phosphate + 4.32 H+ + Biomass Protein  (cytosol)

30. L-alanine dehydrogenase
   H+ + NADH + Pyruvate + Ammonium → NAD+ + H2O + L-Alanine  (cytosol)

31. Acetyl-CoA ACP transacylase
   acyl carrier protein + Acetyl-CoA ⇌ CoA + Acetyl-ACP  (cytosol)

32. Glucose-6-phosphate isomerase (2)
   D-Glucose 6-phosphate ⇌ D-Fructose 6-phosphate  (cytosol)

33. protochlorophyllide oxidoreductase
   H+ + NADPH + Protochlorophyllide → NADP+ + Chlorophyllide a  (cytosol)

34. BiomassIon
   0.726986 potassium + 0.0488094 Ammonium + 0.0325395 magnesium + 0.0193863 Calcium + 0.0292857 Fe2+ + 0.0292857 Fe3+ + 0.0129242 Cu2+ + 0.0130144 Mn2+ + 0.0130157 Molybdate + 0.0130157 Co2+ + 0.0129242 Zinc + 0.0162712 Sulfate + 0.0162712 Phosphate + 0.0162712 Sodium → Biomass Ion  (cytosol)

35. dihydoorotic acid dehydrogenase
   O2 + (S)-Dihydroorotate ⇌ Hydrogen peroxide + Orotate  (cytosol)

36. threonine-phosphate synthase
   ATP + L-Threonine → ADP + H+ + L-Threonine O-3-phosphate  (cytosol)

37. 3-phosphoshikimate 1-carboxyvinyltransferase, irreversible
   Phosphoenolpyruvate + Shikimate 5-phosphate → Phosphate + 5-O-(1-Carboxyvinyl)-3-phosphoshikimate  (cytosol)

38. BiomassDNA
   0.260952 dATP + 0.23825 dCTP + 0.238944 dGTP + 0.261854 dTTP + 3.36 ATP + 3.36 H2O → 3.36 ADP + 3.36 Phosphate + 3.36 H+ + Diphosphate + Biomass DNA  (cytosol)

39. L-Arginine deiminase
   H2O + L-Arginine → Ammonium + L-Citrulline  (cytosol)

40. BiomassRNA
   2.66686 ATP + 0.259035 UTP + 0.234046 CTP + 0.250058 GTP + 2.41 H2O → 2.41 ADP + 2.41 Phosphate + 2.41 H+ + Diphosphate + Biomass RNA  (cytosol)

41. O-Acetyl-L-homoserine acetate-lyase (adding methanethiol)
   Hydrogen sulfide + O Acetyl L homoserine → H+ + Acetate + L-Homocysteine  (cytosol)

42. BiomassLPS
   Lipid A Disaccharide → Biomass LPS  (cytosol)

43. 3-hydroxyisobutyrate dehydrogenase
   NAD+ + 3-Hydroxy-2-methylpropanoate → H+ + NADH + (S)-Methylmalonate semialdehyde  (cytosol)

44. BiomassPigment
   0.147453 gamma-Carotene + 0.31261 beta-Carotene + 0.265419 Zeaxanthin + 0.230031 Echinenone + 0.00132253 gamma-Tocopherol + 0.0240463 alpha-Tocopherol + 0.0204399 delta-Tocopherol + 0.00132253 beta-Tocopherol → Biomass Pigment  (cytosol)

45. deoxyadenylate kinase
   ATP + dAMP ⇌ ADP + dADP  (cytosol)

46. glyceraldehyde-3-phosphate dehydrogenase
   NAD+ + Phosphate + Glyceraldehyde 3-phosphate → H+ + NADH + 3-Phospho-D-glyceroyl phosphate  (cytosol)

47. dethiobiotin synthase
   ATP + CO2 + 7,8-Diaminononanoate ⇌ ADP + 3 H+ + Phosphate + Dethiobiotin  (cytosol)